AGORA2 Salmonella enterica subsp enterica serovar Poona str 2010K 2244: Nitrogen metabolism
Organism: Salmonella enterica subsp enterica serovar Poona str 2010K 2244
4 reactions and 4 genes.

- H2O + NAD+ + Ammonium ⇌ 2 H+ + Hydroxylamine + NADH in the cytosol. NADH:hydroxylamine oxidoreductase, encoded by L095_RS0119950 or WP_000458787.1.
- NADH + 2 Nitric oxide + 2 O2 → H+ + NAD+ + 2 Nitrate in the cytosol. nitric oxide dioxygenase (EC 1.14.12.17), encoded by 1328331.3.1759_88.peg.
- NADPH + 2 Nitric oxide + 2 O2 → H+ + NADP+ + 2 Nitrate in the cytosol. nitric oxide dioxygenase (EC 1.14.12.17), encoded by 1328331.3.1759_88.peg.
- H2O + 2 H+ + (-)-Ureidoglycolate → CO2 + glyoxylate + 2 Ammonium in the cytosol. Ureidoglycolate hydrolase (EC 3.5.3.19), encoded by L095_RS0121340.

Genes: L095_RS0119950, WP_000458787.1, 1328331.3.1759_88.peg, L095_RS0121340